One subsystem of EMBL GEMs Bacillus cereus ATCC 14579, a genome-scale metabolic model of Bacillus cereus ATCC 14579: 126 reactions and 49 genes.
The model file names no subsystems; reactions are grouped by the subsystem or pathway that their identifiers have in BiGG, VMH, KEGG or MetaCyc, so a group may be only a fragment of its pathway.

- 1,2-Diacyl-sn-glycerol (didodecanoyl, n-C12:0) [periplasm] => 1,2-Diacyl-sn-glycerol (didodecanoyl, n-C12:0) [cytosol]. 1,2 diacylglycerol transport via flipping (periplasm to cytoplasm, n-C12:0), no gene assigned.
- 1,2-Diacyl-sn-glycerol (ditetradec-7-enoyl, n-C14:1) [periplasm] => 1,2-Diacyl-sn-glycerol (ditetradec-7-enoyl, n-C14:1) [cytosol]. 1,2 diacylglycerol transport via flipping (periplasm to cytoplasm, n-C14:1), no gene assigned.
- 1,2-Diacyl-sn-glycerol (dioctadecanoyl, n-C18:0) [periplasm] => 1,2-Diacyl-sn-glycerol (dioctadecanoyl, n-C18:0) [cytosol]. 1,2 diacylglycerol transport via flipping (periplasm to cytoplasm, n-C18:0), no gene assigned.
- 1,2-Diacyl-sn-glycerol (dioctadec-11-enoyl, n-C18:1) [periplasm] => 1,2-Diacyl-sn-glycerol (dioctadec-11-enoyl, n-C18:1) [cytosol]. 1,2 diacylglycerol transport via flipping (periplasm to cytoplasm, n-C18:1), no gene assigned.
- ATP [cytosol] + H2O [cytosol] + 1,4-alpha-D-glucan [periplasm] => 1,4-alpha-D-glucan [cytosol] + ADP [cytosol] + H+ [cytosol] + Phosphate [cytosol]. 1,4-alpha-D-glucan transport via ABC system (periplasm), no gene assigned.
- 2-tetradecanoyl-sn-glycerol 3-phosphate [periplasm] => 2-tetradecanoyl-sn-glycerol 3-phosphate [cytosol]. 2-Acyl-sn-glycero-3-phosphatidate (n-C14:0) transporter via facilitated diffusion (periplasm), encoded by NP_834601.1.
- 2-hexadec-9-enoyl-sn-glycerol 3-phosphate [periplasm] => 2-hexadec-9-enoyl-sn-glycerol 3-phosphate [cytosol]. 2-Acyl-sn-glycero-3-phosphatidate (n-C16:1) transporter via facilitated diffusion (periplasm), encoded by NP_834601.1.
- 2-octadec-11-enoyl-sn-glycerol 3-phosphate [periplasm] => 2-octadec-11-enoyl-sn-glycerol 3-phosphate [cytosol]. 2-Acyl-sn-glycero-3-phosphatidate (n-C18:1) transporter via facilitated diffusion (periplasm), encoded by NP_834601.1.
- 2-Acyl-sn-glycero-3-phosphoethanolamine (n-C12:0) [periplasm] => 2-Acyl-sn-glycero-3-phosphoethanolamine (n-C12:0) [cytosol]. 2-Acyl-sn-glycero-3-phosphoethanolamine (n-C12:0) transporter via facilitated diffusion (periplasm), encoded by NP_834601.1.
- 2-Acyl-sn-glycero-3-phosphoethanolamine (n-C14:0) [periplasm] => 2-Acyl-sn-glycero-3-phosphoethanolamine (n-C14:0) [cytosol]. 2-Acyl-sn-glycero-3-phosphoethanolamine (n-C14:0) transporter via facilitated diffusion (periplasm), encoded by NP_834601.1.
- 2-Acyl-sn-glycero-3-phosphoethanolamine (n-C14:1) [periplasm] => 2-Acyl-sn-glycero-3-phosphoethanolamine (n-C14:1) [cytosol]. 2-Acyl-sn-glycero-3-phosphoethanolamine (n-C14:1) transporter via facilitated diffusion (periplasm), encoded by NP_834601.1.
- 2-Acyl-sn-glycero-3-phosphoethanolamine (n-C16:0) [periplasm] => 2-Acyl-sn-glycero-3-phosphoethanolamine (n-C16:0) [cytosol]. 2-Acyl-sn-glycero-3-phosphoethanolamine (n-C16:0) transporter via facilitated diffusion (periplasm), encoded by NP_834601.1.
- 2-Acyl-sn-glycero-3-phosphoethanolamine (n-C16:1) [periplasm] => 2-Acyl-sn-glycero-3-phosphoethanolamine (n-C16:1) [cytosol]. 2-Acyl-sn-glycero-3-phosphoethanolamine (n-C16:1) transporter via facilitated diffusion (periplasm), encoded by NP_834601.1.
- 2-Acyl-sn-glycero-3-phosphoethanolamine (n-C18:0) [periplasm] => 2-Acyl-sn-glycero-3-phosphoethanolamine (n-C18:0) [cytosol]. 2-Acyl-sn-glycero-3-phosphoethanolamine (n-C18:0) transporter via facilitated diffusion (periplasm), encoded by NP_834601.1.
- 2-Acyl-sn-glycero-3-phosphoethanolamine (n-C18:1) [periplasm] => 2-Acyl-sn-glycero-3-phosphoethanolamine (n-C18:1) [cytosol]. 2-Acyl-sn-glycero-3-phosphoethanolamine (n-C18:1) transporter via facilitated diffusion (periplasm), encoded by NP_834601.1.
- 2-Acyl-sn-glycero-3-phosphoglycerol (n-C12:0) [periplasm] => 2-Acyl-sn-glycero-3-phosphoglycerol (n-C12:0) [cytosol]. 2-Acyl-sn-glycero-3-phosphoglycerol (n-C12:0) transporter via facilitated diffusion (periplasm), encoded by NP_834601.1.
- 2-Acyl-sn-glycero-3-phosphoglycerol (n-C14:0) [periplasm] => 2-Acyl-sn-glycero-3-phosphoglycerol (n-C14:0) [cytosol]. 2-Acyl-sn-glycero-3-phosphoglycerol (n-C14:0) transporter via facilitated diffusion (periplasm), encoded by NP_834601.1.
- 2-Acyl-sn-glycero-3-phosphoglycerol (n-C14:1) [periplasm] => 2-Acyl-sn-glycero-3-phosphoglycerol (n-C14:1) [cytosol]. 2-Acyl-sn-glycero-3-phosphoglycerol (n-C14:1) transporter via facilitated diffusion (periplasm), encoded by NP_834601.1.
- 2-Acyl-sn-glycero-3-phosphoglycerol (n-C16:0) [periplasm] => 2-Acyl-sn-glycero-3-phosphoglycerol (n-C16:0) [cytosol]. 2-Acyl-sn-glycero-3-phosphoglycerol (n-C16:0) transporter via facilitated diffusion (periplasm), encoded by NP_834601.1.
- 2-Acyl-sn-glycero-3-phosphoglycerol (n-C16:1) [periplasm] => 2-Acyl-sn-glycero-3-phosphoglycerol (n-C16:1) [cytosol]. 2-Acyl-sn-glycero-3-phosphoglycerol (n-C16:1) transporter via facilitated diffusion (periplasm), encoded by NP_834601.1.
- 2-Acyl-sn-glycero-3-phosphoglycerol (n-C18:0) [periplasm] => 2-Acyl-sn-glycero-3-phosphoglycerol (n-C18:0) [cytosol]. 2-Acyl-sn-glycero-3-phosphoglycerol (n-C18:0) transporter via facilitated diffusion (periplasm), encoded by NP_834601.1.
- H+ [periplasm] + 2-Dehydro-D-gluconate [periplasm] => H+ [cytosol] + 2-Dehydro-D-gluconate [cytosol]. 2DHGLCNkt tpp, no gene assigned.
- Phosphate [cytosol] + D-Glycerate 2-phosphate [periplasm] => D-Glycerate 2-phosphate [cytosol] + Phosphate [periplasm]. D Glycerate 2 phosphate phosphate antiporter periplasm, encoded by NP_834921.1.
- H+ [periplasm] + 3-Oxoadipate [periplasm] <=> H+ [cytosol] + 3-Oxoadipate [cytosol]. 3OXOADPt LPAREN pp RPAREN, no gene assigned.
- Phosphate [cytosol] + 3-Phospho-D-glycerate [periplasm] => 3-Phospho-D-glycerate [cytosol] + Phosphate [periplasm]. 3 Phospho D glycerate phosphate antiporter periplasm, encoded by NP_834921.1.
- H+ [periplasm] + 4-Hydroxybenzaldehyde [periplasm] => H+ [cytosol] + 4-Hydroxybenzaldehyde [cytosol]. 4-hydroxybenzoaldehyde transport in via proton symport  (periplasm), no gene assigned.
- H+ [periplasm] + 4-Hydroxyphenylacetate [periplasm] => H+ [cytosol] + 4-Hydroxyphenylacetate [cytosol]. 4 hydroxyphenylacetate transport in via proton symport periplasm, encoded by NP_831559.1 or NP_833771.1.
- Acetate [periplasm] + H+ [periplasm] <=> Acetate [cytosol] + H+ [cytosol]. Acetate reversible transport via proton symport (periplasm), no gene assigned.
- Adenosine [periplasm] + H+ [periplasm] <=> Adenosine [cytosol] + H+ [cytosol]. Adenosine transport in via proton symport (periplasm), encoded by NP_834720.1.
- 2-Oxoglutarate [periplasm] + H+ [periplasm] <=> 2-Oxoglutarate [cytosol] + H+ [cytosol]. 2-oxoglutarate reversible transport via symport (periplasm), encoded by NP_830721.1.
- L-Alanine [periplasm] + H+ [periplasm] => L-Alanine [cytosol] + H+ [cytosol]. L-alanine transport in via proton symport (periplasm), encoded by NP_833189.1.
- L-Arabinose [cytosol] + H+ [periplasm] => H+ [cytosol] + L-Arabinose [periplasm]. L-arabinose transport via proton antiport (periplasm), encoded by NP_833128.1.
- Ornithine [cytosol] + L-Arginine [periplasm] <=> L-Arginine [cytosol] + Ornithine [periplasm]. Arginine/ornithine antiporter (periplasm), encoded by NP_831999.1.
- Ornithine [cytosol] + Putrescine [periplasm] <=> Putrescine [cytosol] + Ornithine [periplasm]. Putrescine/ornithine antiporter (periplasm), no gene assigned.
- L-Aspartate [periplasm] + 3 H+ [periplasm] => L-Aspartate [cytosol] + 3 H+ [cytosol]. L-asparate transport via proton symport (3 H) (periplasm), encoded by NP_830260.1.
- L-Aspartate [periplasm] + H+ [periplasm] => L-Aspartate [cytosol] + H+ [cytosol]. L-aspartate transport in via proton symport (periplasm), encoded by NP_831212.1.
- Beta-Alanine [periplasm] + H+ [periplasm] => Beta-Alanine [cytosol] + H+ [cytosol]. Beta-alanine transport in via proton symport (periplasm), encoded by NP_833189.1.
- Butyrate (n-C4:0) [periplasm] + H+ [periplasm] <=> Butyrate (n-C4:0) [cytosol] + H+ [cytosol]. Butyrate transport via proton symport, reversible (periplasm), no gene assigned.
- H+ [periplasm] + Benzaldehyde [periplasm] => H+ [cytosol] + Benzaldehyde [cytosol]. Benzaldehyde transport in via proton symport (periplasm), no gene assigned.
- H+ [periplasm] + Benzoate [periplasm] => H+ [cytosol] + Benzoate [cytosol]. Benzoate transport in via proton symport (periplasm), encoded by NP_830237.1.
- CO2 [periplasm] <=> CO2 [cytosol]. CO2 transporter via diffusion (periplasm), spontaneous (no gene).
- L-Carnitine [periplasm] + H+ [periplasm] <=> L-Carnitine [cytosol] + H+ [cytosol]. L-carnitine outward transport (H+ antiport), no gene assigned.
- Cytidine [periplasm] + H+ [periplasm] <=> Cytidine [cytosol] + H+ [cytosol]. Cytidine transport in via proton symport (periplasm), encoded by NP_834720.1.
- Deoxyadenosine [periplasm] + H+ [periplasm] => Deoxyadenosine [cytosol] + H+ [cytosol]. Deoxyadenosine transport in via proton symport (periplasm), encoded by NP_834720.1.
- D-Alanine [periplasm] + H+ [periplasm] => D-Alanine [cytosol] + H+ [cytosol]. D-alanine transport in via proton symport (periplasm), encoded by NP_833189.1.
- H+ [periplasm] + D Arabinose [cytosol] => H+ [cytosol] + D Arabinose [periplasm]. D-arabinose transport via proton antiport (periplasm), encoded by NP_833128.1 or NP_834378.1.
- Deoxycytidine [periplasm] + H+ [periplasm] => Deoxycytidine [cytosol] + H+ [cytosol]. Deoxycytidine transport in via proton symport (periplasm), encoded by NP_834720.1.
- Deoxyguanosine [periplasm] + H+ [periplasm] => Deoxyguanosine [cytosol] + H+ [cytosol]. Deoxyguanosine transport in via proton symport (periplasm), no gene assigned.
- H+ [periplasm] + D-Lactate [periplasm] <=> H+ [cytosol] + D-Lactate [cytosol]. D-lactate transport via proton symport (periplasm), encoded by NP_834891.1.
- H+ [periplasm] + D-Serine [periplasm] => H+ [cytosol] + D-Serine [cytosol]. D-serine transport in via proton symport (periplasm), encoded by NP_833189.1.
- Deoxyuridine [periplasm] + H+ [periplasm] => Deoxyuridine [cytosol] + H+ [cytosol]. Deoxyuridine transport in via proton symport (periplasm), encoded by NP_834720.1.
- Ethanol [periplasm] <=> Ethanol [cytosol]. Ethanol reversible transport via diffusion (periplasm), spontaneous (no gene).
- ATP [cytosol] + CoA [cytosol] + H+ [periplasm] + 3-Methylbutanoic acid [periplasm] => AMP [cytosol] + H+ [cytosol] + Diphosphate [cytosol] + Isovaleryl-CoA [cytosol]. Fatty-acid--CoA ligase (isovalerate transport via vectoral Co-A coupling), no gene assigned.
- Fumarate [periplasm] + 3 H+ [periplasm] => Fumarate [cytosol] + 3 H+ [cytosol]. Fumarate transport via proton symport (3 H) (periplasm), encoded by NP_830260.1.
- Succinate [cytosol] + Fumarate [periplasm] <=> Fumarate [cytosol] + Succinate [periplasm]. Succinate:fumarate antiporter (periplasm), encoded by NP_830260.1.
- 3 H+ [periplasm] + Succinate [periplasm] => 3 H+ [cytosol] + Succinate [cytosol]. Succintate transport via proton symport (3 H) (periplasm), encoded by NP_830260.1.
- Succinate [cytosol] + H+ [periplasm] => H+ [cytosol] + Succinate [periplasm]. Succinate transport out via proton antiport (periplasm), no gene assigned.
- D-Galacturonate [periplasm] + H+ [periplasm] <=> D-Galacturonate [cytosol] + H+ [cytosol]. D-galacturonate transport via proton symport, reversible (periplasm), no gene assigned.
- D-Gluconate [periplasm] + H+ [periplasm] <=> D-Gluconate [cytosol] + H+ [cytosol]. D-gluconate transport via proton symport, reversible (periplasm), encoded by NP_831989.1.
- D-Glucarate [periplasm] + H+ [periplasm] <=> D-Glucarate [cytosol] + H+ [cytosol]. D-glucarate transport via proton symport, reversible (periplasm), no gene assigned.
- D-Glucuronate [periplasm] + H+ [periplasm] <=> D-Glucuronate [cytosol] + H+ [cytosol]. D-glucuronate transport via proton symport, reversible (periplasm), no gene assigned.
- L-Glutamate [periplasm] + H+ [periplasm] <=> L-Glutamate [cytosol] + H+ [cytosol]. L-glutamate transport via proton symport, reversible (periplasm), encoded by NP_831212.1.
- Phosphate [cytosol] + Glycerol 3-phosphate [periplasm] => Glycerol 3-phosphate [cytosol] + Phosphate [periplasm]. Glycerol-3-phosphate : phosphate antiporter (periplasm), encoded by NP_834921.1.
- Glycolate [periplasm] + H+ [periplasm] <=> Glycolate [cytosol] + H+ [cytosol]. Glycolate transport via proton symport, reversible (periplasm), encoded by NP_834891.1.
- Glycerol [cytosol] <=> Glycerol [periplasm]. Glycerol transport via channel (periplasm), spontaneous (no gene).
- Glycine [periplasm] + H+ [periplasm] => Glycine [cytosol] + H+ [cytosol]. Glycine transport in via proton symport (periplasm), encoded by NP_833189.1.
- Guanine [periplasm] <=> Guanine [cytosol]. Guanine transport via diffusion (periplasm), no gene assigned.
- H2O [periplasm] <=> H2O [cytosol]. H2O transport via diffusion (periplasm), encoded by NP_834216.1 (can also be spontaneous).
- H2 [periplasm] <=> H2 [cytosol]. Hydrogen transport diffusion (periplasm), spontaneous (no gene).
- H+ [periplasm] + Hexanoate (n-C6:0) [periplasm] <=> H+ [cytosol] + Hexanoate (n-C6:0) [cytosol]. Hexanoate transport via proton symport, reversible (periplasm), no gene assigned.
- Hypoxanthine [periplasm] <=> Hypoxanthine [cytosol]. Hypoxanthine transport (periplasm), no gene assigned.
- H+ [periplasm] + L-Isoleucine [periplasm] <=> H+ [cytosol] + L-Isoleucine [cytosol]. L-isoleucine reversible transport via proton symport (periplasm), no gene assigned.
- H+ [periplasm] + Inosine [periplasm] <=> H+ [cytosol] + Inosine [cytosol]. Inosine transport in via proton symport (periplasm), no gene assigned.
- H+ [periplasm] + L-Leucine [periplasm] <=> H+ [cytosol] + L-Leucine [cytosol]. L-leucine reversible transport via proton symport (periplasm), no gene assigned.
- H+ [periplasm] + L-Lactate [periplasm] <=> H+ [cytosol] + L-Lactate [cytosol]. L-lactate reversible transport via proton symport (periplasm), encoded by NP_834891.1.
- 3 H+ [periplasm] + L-Malate [periplasm] => 3 H+ [cytosol] + L-Malate [cytosol]. Malate transport via proton symport (3 H) (periplasm), encoded by NP_830260.1.
- Melibiose [cytosol] + H+ [periplasm] => H+ [cytosol] + Melibiose [periplasm]. Melibiose transport in via antiport (periplasm), encoded by NP_833128.1.
- Methanol [periplasm] <=> Methanol [cytosol]. Methanol reversible transport via diffusion (periplasm), spontaneous (no gene).
- Nitrogen [periplasm] <=> Nitrogen [cytosol]. Nitrogen exchange, diffusion (periplasm), no gene assigned.
- Formate [cytosol] + Oxalate [periplasm] <=> Oxalate [cytosol] + Formate [periplasm]. Oxalate:Formate antiporter (periplasm), encoded by NP_832063.1.
- ATP [cytosol] + H2O [cytosol] + 1,2-didodecanoyl-sn-glycerol 3-phosphate [cytosol] => ADP [cytosol] + H+ [cytosol] + Phosphate [cytosol] + 1,2-didodecanoyl-sn-glycerol 3-phosphate [periplasm]. Phosphatidate transport via ABC system (n-C12:0, periplasm), encoded by NP_830346.1 or NP_832134.1 or NP_834846.1.
- ATP [cytosol] + H2O [cytosol] + 1,2-ditetradecanoyl-sn-glycerol 3-phosphate [cytosol] => ADP [cytosol] + H+ [cytosol] + Phosphate [cytosol] + 1,2-ditetradecanoyl-sn-glycerol 3-phosphate [periplasm]. Phosphatidate transport via ABC system (n-C14:0, periplasm), encoded by NP_830346.1 or NP_832134.1 or NP_834846.1.
- ATP [cytosol] + H2O [cytosol] + 1,2-ditetradec-7-enoyl-sn-glycerol 3-phosphate [cytosol] => ADP [cytosol] + H+ [cytosol] + Phosphate [cytosol] + 1,2-ditetradec-7-enoyl-sn-glycerol 3-phosphate [periplasm]. Phosphatidate transport via ABC system (n-C14:1, periplasm), encoded by NP_830346.1 or NP_832134.1 or NP_834846.1.
- ATP [cytosol] + H2O [cytosol] + 1,2-dihexadecanoyl-sn-glycerol 3-phosphate [cytosol] => ADP [cytosol] + H+ [cytosol] + Phosphate [cytosol] + 1,2-dihexadecanoyl-sn-glycerol 3-phosphate [periplasm]. Phosphatidate transport via ABC system (n-C16:0, periplasm), encoded by NP_830346.1 or NP_832134.1 or NP_834846.1.
- ATP [cytosol] + H2O [cytosol] + 1,2-dihexadec-9-enoyl-sn-glycerol 3-phosphate [cytosol] => ADP [cytosol] + H+ [cytosol] + Phosphate [cytosol] + 1,2-dihexadec-9-enoyl-sn-glycerol 3-phosphate [periplasm]. Phosphatidate transport via ABC system (n-C16:1, periplasm), encoded by NP_830346.1 or NP_832134.1 or NP_834846.1.
- ATP [cytosol] + H2O [cytosol] + 1,2-dioctadecanoyl-sn-glycerol 3-phosphate [cytosol] => ADP [cytosol] + H+ [cytosol] + Phosphate [cytosol] + 1,2-dioctadecanoyl-sn-glycerol 3-phosphate [periplasm]. Phosphatidate transport via ABC system (n-C18:0, periplasm), encoded by NP_830346.1 or NP_832134.1 or NP_834846.1.
- ATP [cytosol] + H2O [cytosol] + 1,2-dioctadec-11-enoyl-sn-glycerol 3-phosphate [cytosol] => ADP [cytosol] + H+ [cytosol] + Phosphate [cytosol] + 1,2-dioctadec-11-enoyl-sn-glycerol 3-phosphate [periplasm]. Phosphatidate transport via ABC system (n-C18:1, periplasm), encoded by NP_830346.1 or NP_832134.1 or NP_834846.1.
- ATP [cytosol] + H2O [cytosol] + Phosphatidylethanolamine (didodecanoyl, n-C12:0) [cytosol] => ADP [cytosol] + H+ [cytosol] + Phosphate [cytosol] + Phosphatidylethanolamine (didodecanoyl, n-C12:0) [periplasm]. Phosphatidylethanolamine transport via ABC system (n-C12:0, periplasm), encoded by NP_830346.1 or NP_832134.1 or NP_834846.1.
- ATP [cytosol] + H2O [cytosol] + Phosphatidylethanolamine (ditetradecanoyl, n-C14:0) [cytosol] => ADP [cytosol] + H+ [cytosol] + Phosphate [cytosol] + Phosphatidylethanolamine (ditetradecanoyl, n-C14:0) [periplasm]. Phosphatidylethanolamine transport via ABC system (n-C14:0, periplasm), encoded by NP_830346.1 or NP_832134.1 or NP_834846.1.
- ATP [cytosol] + H2O [cytosol] + Phosphatidylethanolamine (ditetradec-7-enoyl, n-C14:1) [cytosol] => ADP [cytosol] + H+ [cytosol] + Phosphate [cytosol] + Phosphatidylethanolamine (ditetradec-7-enoyl, n-C14:1) [periplasm]. Phosphatidylethanolamine transport via ABC system (n-C14:1, periplasm), encoded by NP_830346.1 or NP_832134.1 or NP_834846.1.
- ATP [cytosol] + H2O [cytosol] + Phosphatidylethanolamine (dihexadecanoyl, n-C16:0) [cytosol] => ADP [cytosol] + H+ [cytosol] + Phosphate [cytosol] + Phosphatidylethanolamine (dihexadecanoyl, n-C16:0) [periplasm]. Phosphatidylethanolamine transport via ABC system (n-C16:0, periplasm), encoded by NP_830346.1 or NP_832134.1 or NP_834846.1.
- ATP [cytosol] + H2O [cytosol] + Phosphatidylethanolamine (dihexadec-9enoyl, n-C16:1) [cytosol] => ADP [cytosol] + H+ [cytosol] + Phosphate [cytosol] + Phosphatidylethanolamine (dihexadec-9enoyl, n-C16:1) [periplasm]. Phosphatidylethanolamine transport via ABC system (n-C16:1, periplasm), encoded by NP_830346.1 or NP_832134.1 or NP_834846.1.
- ATP [cytosol] + H2O [cytosol] + Phosphatidylethanolamine (dioctadecanoyl, n-C18:0) [cytosol] => ADP [cytosol] + H+ [cytosol] + Phosphate [cytosol] + Phosphatidylethanolamine (dioctadecanoyl, n-C18:0) [periplasm]. Phosphatidylethanolamine transport via ABC system (n-C18:0, periplasm), encoded by NP_830346.1 or NP_832134.1 or NP_834846.1.
- ATP [cytosol] + H2O [cytosol] + Phosphatidylethanolamine (dioctadec-11-enoyl, n-C18:1) [cytosol] => ADP [cytosol] + H+ [cytosol] + Phosphate [cytosol] + Phosphatidylethanolamine (dioctadec-11-enoyl, n-C18:1) [periplasm]. Phosphatidylethanolamine transport via ABC system (n-C18:1, periplasm), encoded by NP_830346.1 or NP_832134.1 or NP_834846.1.
- Phosphate [cytosol] + Phosphoenolpyruvate [periplasm] => Phosphoenolpyruvate [cytosol] + Phosphate [periplasm]. Phosphoenolpyruvate phosphate antiporter periplasm, encoded by NP_834921.1.
- Phosphoenolpyruvate [cytosol] + Cellobiose [extracellular space] => Pyruvate [cytosol] + 6pgg c [cytosol]. Cellobiose transport via PEPPyr PTS, encoded by (NP_833766.1 and NP_833767.1 and NP_834879.1) or (NP_833766.1 and NP_833767.1 and NP_834878.1 and NP_834879.1 and NP_834880.1).
- H+ [periplasm] + Pyruvate [periplasm] <=> H+ [cytosol] + Pyruvate [cytosol]. Pyruvate reversible transport via proton symport (periplasm), no gene assigned.
- Phosphoenolpyruvate [cytosol] + Salicin [periplasm] => Pyruvate [cytosol] + Salicin 6-phosphate [cytosol]. Salicin transport via PEPPyr  periplasm, no gene assigned.
- ATP [cytosol] + H2O [cytosol] + Phosphatidylglycerol (didodecanoyl, n-C12:0) [cytosol] => ADP [cytosol] + H+ [cytosol] + Phosphate [cytosol] + Phosphatidylglycerol (didodecanoyl, n-C12:0) [periplasm]. Phosphatidylglycerol transport via ABC system (n-C12:0, periplasm), encoded by NP_830346.1 or NP_832134.1 or NP_834846.1.
- ATP [cytosol] + H2O [cytosol] + Phosphatidylglycerol (ditetradecanoyl, n-C14:0) [cytosol] => ADP [cytosol] + H+ [cytosol] + Phosphate [cytosol] + Phosphatidylglycerol (ditetradecanoyl, n-C14:0) [periplasm]. Phosphatidylglycerol transport via ABC system (n-C14:0, periplasm), encoded by NP_830346.1 or NP_832134.1 or NP_834846.1.
- ATP [cytosol] + H2O [cytosol] + Phosphatidylglycerol (ditetradec-7-enoyl, n-C14:1) [cytosol] => ADP [cytosol] + H+ [cytosol] + Phosphate [cytosol] + Phosphatidylglycerol (ditetradec-7-enoyl, n-C14:1) [periplasm]. Phosphatidylglycerol transport via ABC system (n-C14:1, periplasm), encoded by NP_830346.1 or NP_832134.1 or NP_834846.1.
- ATP [cytosol] + H2O [cytosol] + Phosphatidylglycerol (dihexadecanoyl, n-C16:0) [cytosol] => ADP [cytosol] + H+ [cytosol] + Phosphate [cytosol] + Phosphatidylglycerol (dihexadecanoyl, n-C16:0) [periplasm]. Phosphatidylglycerol transport via ABC system (n-C16:0, periplasm), encoded by NP_830346.1 or NP_832134.1 or NP_834846.1.
- ATP [cytosol] + H2O [cytosol] + Phosphatidylglycerol (dihexadec-9-enoyl, n-C16:1) [cytosol] => ADP [cytosol] + H+ [cytosol] + Phosphate [cytosol] + Phosphatidylglycerol (dihexadec-9-enoyl, n-C16:1) [periplasm]. Phosphatidylglycerol transport via ABC system (n-C16:1, periplasm), encoded by NP_830346.1 or NP_832134.1 or NP_834846.1.
- ATP [cytosol] + H2O [cytosol] + Phosphatidylglycerol (dioctadecanoyl, n-C18:0) [cytosol] => ADP [cytosol] + H+ [cytosol] + Phosphate [cytosol] + Phosphatidylglycerol (dioctadecanoyl, n-C18:0) [periplasm]. Phosphatidylglycerol transport via ABC system (n-C18:0, periplasm), encoded by NP_830346.1 or NP_832134.1 or NP_834846.1.
- ATP [cytosol] + H2O [cytosol] + Protoheme [cytosol] => ADP [cytosol] + H+ [cytosol] + Phosphate [cytosol] + Protoheme [periplasm]. Protoheme transport via ABC system (periplasm) (EC 3.6.3.41), encoded by NP_834117.1 and NP_834122.1 and NP_834123.1.
- Sodium [periplasm] + (R)-Pantothenate [periplasm] => Sodium [cytosol] + (R)-Pantothenate [cytosol]. Pantothenate sodium symporter (periplasm), encoded by NP_833286.1.
- Sodium [periplasm] + Propionate (n-C3:0) [periplasm] => Sodium [cytosol] + Propionate (n-C3:0) [cytosol]. Na+/Propionate symporter (periplasm), no gene assigned.
- ATP [cytosol] + H2O [cytosol] + Putrescine [periplasm] => ADP [cytosol] + H+ [cytosol] + Phosphate [cytosol] + Putrescine [cytosol]. Putrescine transport via ABC system (periplasm) (EC 3.6.3.31), encoded by NP_831459.1.
- ATP [cytosol] + H2O [cytosol] + D-Ribose [periplasm] => ADP [cytosol] + H+ [cytosol] + Phosphate [cytosol] + D-Ribose [cytosol]. D-ribose transport via ABC system (periplasm) (EC 3.6.3.17), encoded by NP_832710.1.
- ATP [cytosol] + H2O [cytosol] + Salmochelin-S4 [cytosol] => ADP [cytosol] + H+ [cytosol] + Phosphate [cytosol] + Salmochelin-S4 [periplasm]. Salmochelin S4 transport via ABC system periplasm, no gene assigned.
- H+ [periplasm] + L-Serine [periplasm] <=> H+ [cytosol] + L-Serine [cytosol]. L-serine reversible transport via proton symport (periplasm), encoded by NP_832930.1 or NP_833133.1.
- H+ [periplasm] + Thymidine [periplasm] <=> H+ [cytosol] + Thymidine [cytosol]. Thymidine transport in via proton symport (periplasm), encoded by NP_834720.1.
- Toluene [periplasm] <=> Toluene [cytosol]. Toluene transport via diffusion, no gene assigned.
- H+ [periplasm] + 4-Hydroxybenzoate [periplasm] <=> 4-Hydroxybenzoate [cytosol] + H+ [cytosol]. UHBZ1t LPAREN pp RPAREN, no gene assigned.
- H+ [periplasm] + Uridine [periplasm] <=> H+ [cytosol] + Uridine [cytosol]. Uridine transport in via proton symport (periplasm), encoded by NP_834720.1.
- H+ [periplasm] + L-Valine [periplasm] <=> H+ [cytosol] + L-Valine [cytosol]. L-valine reversible transport via proton symport (periplasm), no gene assigned.
- H+ [periplasm] + Xanthosine [periplasm] <=> H+ [cytosol] + Xanthosine [cytosol]. Xanthosine transport via proton symport (periplasm), no gene assigned.
- ATP [cytosol] + L-Cysteine [cytosol] + H2O [cytosol] => ADP [cytosol] + H+ [cytosol] + Phosphate [cytosol] + L-Cysteine [periplasm]. L-cysteine export via ABC system (cytoplasm to periplasm) (EC 3.6.3.21), encoded by NP_831710.1 and NP_831711.1.
- ATP [cytosol] + H2O [cytosol] + L-Cysteine [periplasm] => ADP [cytosol] + L-Cysteine [cytosol] + H+ [cytosol] + Phosphate [cytosol]. L-cysteine uptake via ABC system (periplasm) (EC 3.6.3.21), encoded by NP_830240.1 and NP_830241.1 and NP_830242.1.
- L-Cysteine [cytosol] => L-Cysteine [periplasm]. L-cysteine export via facilitated transport, encoded by NP_830160.1 or NP_830633.1 or NP_831613.1 or NP_832140.1.
- ATP [cytosol] + Reduced glutathione [cytosol] + H2O [cytosol] => ADP [cytosol] + H+ [cytosol] + Phosphate [cytosol] + Reduced glutathione [periplasm]. Glutathione export via ABC system (cytoplasm to periplasm), encoded by NP_833406.1 or (NP_831710.1 and NP_831711.1).
- ATP [cytosol] + H2O [cytosol] + Reduced glutathione [periplasm] => ADP [cytosol] + Reduced glutathione [cytosol] + H+ [cytosol] + Phosphate [cytosol]. Reduced glutathione via ABC system (periplasm), encoded by NP_830111.1 and NP_830693.1 and NP_830694.1 and NP_830968.1.
- Lactose [cytosol] + H+ [periplasm] => H+ [cytosol] + Lactose [periplasm]. Lactose transport via proton aniport (periplasm), encoded by NP_833128.1.
- H+ [periplasm] + Lactose [periplasm] <=> H+ [cytosol] + Lactose [cytosol]. Lactose transport via proton symport (periplasm), no gene assigned.
- H+ [periplasm] + L-Lysine [periplasm] => H+ [cytosol] + L-Lysine [cytosol]. L-lysine transport in via proton symport (periplasm), encoded by NP_832798.1.
- L-Lysine [cytosol] + H+ [periplasm] => H+ [cytosol] + L-Lysine [periplasm]. L-lysine transport out via proton antiport (cytoplasm to periplasm), encoded by NP_832054.1.

Genes: NP_834601.1, NP_834921.1, NP_831559.1, NP_833771.1, NP_834720.1, NP_830721.1, NP_833189.1, NP_833128.1, NP_831999.1, NP_830260.1, NP_831212.1, NP_830237.1, NP_833766.1, NP_833767.1, NP_834879.1, NP_834878.1, NP_834880.1, NP_831710.1, NP_831711.1, NP_830240.1, NP_830241.1, NP_830242.1, NP_830160.1, NP_830633.1, NP_831613.1, NP_832140.1, NP_834378.1, NP_834891.1, NP_831989.1, NP_833406.1, NP_830111.1, NP_830693.1, NP_830694.1, NP_830968.1, NP_834216.1, NP_832798.1, NP_832054.1, NP_832063.1, NP_830346.1, NP_832134.1, NP_834846.1, NP_834117.1, NP_834122.1, NP_834123.1, NP_833286.1, NP_831459.1, NP_832710.1, NP_832930.1, NP_833133.1

Subsystem: Transport, Inner Membrane